One subsystem of filtered-Reactions.tbl (DriesClose/Validation-PaRMMoSaHN), a genome-scale metabolic model of an organism or community that the file does not name: 7 reactions and 4 genes.

1. L-Cysteine hydrogen-sulfide-lyase (deaminating; pyruvate-forming), EC 4.4.1.1, 4.2.1.15
   H2O + L-Cysteine -> H+ + Pyruvate + NH3 + H2S  (cytosol)
   Genes: BCPNCO_00570 or BCPNCO_02180 or BCPNCO_02185 or BCPNCO_04915

2. L-Cystine L-Cysteine-lyase (deaminating), EC 4.4.1.1, 4.2.1.15
   H2O + L-Cystine <-> Pyruvate + NH3 + Thiocysteine  (cytosol)
   Genes: BCPNCO_00570 or BCPNCO_02180 or BCPNCO_02185 or BCPNCO_04915

3. Cystathionine L-homocysteine-lyase (deaminating), EC 4.4.1.13, 4.4.1.6, 4.4.1.8
   H2O + Cystathionine -> Pyruvate + NH3 + Homocysteine  (cytosol)
   Genes: BCPNCO_04915

4. Selenocystathionine L-homocysteine-lyase (deaminating), EC 4.4.1.13, 4.4.1.6, 4.4.1.8
   H2O + Selenocystathionine -> Pyruvate + NH3 + Selenohomocysteine  (cytosol)
   Genes: BCPNCO_04915

5. S-Alkyl-L-cysteine alkylthiol-lyase (deaminating), EC 4.4.1.13, 4.4.1.6, 4.4.1.8
   H2O + H+ + S-Alkyl-L-cysteine -> Pyruvate + NH3 + Alkyl thiol  (cytosol)
   Genes: BCPNCO_04915

6. RS-CH2-CH(NH3+)COO- thiol-lyase (deaminating), EC 4.4.1.13, 4.4.1.6, 4.4.1.8
   H2O + H+ + S-Aryl-L-cysteine -> Pyruvate + NH3 + RSH  (cytosol)
   Genes: BCPNCO_04915

7. L-cystathionine L-homocysteine-lyase (deaminating; pyruvate-forming), EC 4.4.1.13, 4.4.1.6, 4.4.1.8
   H2O + (2R)-2-azaniumyl-4-{[(2R)-2-azaniumyl-2-carboxylatoethyl]sulfanyl}butanoate -> Pyruvate + NH3 + Homocysteine  (cytosol)
   Genes: BCPNCO_04915

Genes: BCPNCO_00570, BCPNCO_02180, BCPNCO_02185, BCPNCO_04915

Subsystem: glucosinolate biosynthesis from pentahomomethionine